A KEGG organism pathway
Organism: Crocuta crocuta (spotted hyena) (Eukaryotes > Animals > Mammals > Carnivora)
The steps and any description are KEGG's general ones. This genome's genes are matched to them by orthology.
Only part of this genome's gene assignments is listed here.

Reaction sequence 1:
(1) beta-D-Glucose 6-phosphate <=> D-Glucono-1,5-lactone 6-phosphate. beta-D-Glucose 6-phosphate + NADP+ <=> D-Glucono-1,5-lactone 6-phosphate + NADPH + H+ (R02736, EC 1.1.1.363, 1.1.1.49). Catalysed by glucose-6-phosphate 1-dehydrogenase: G6PD (144229649). Alternatively: beta-D-Glucose 6-phosphate + NAD+ <=> D-Glucono-1,5-lactone 6-phosphate + NADH + H+ (R10907, EC 1.1.1.363). Catalysed by glucose-6-phosphate 1-dehydrogenase: G6PD.
(2) D-Glucono-1,5-lactone 6-phosphate <=> 6-Phospho-D-gluconate. D-Glucono-1,5-lactone 6-phosphate + H2O <=> 6-Phospho-D-gluconate (R02035, EC 3.1.1.31). Catalysed by 6-phosphogluconolactonase: PGLS (144242151).
(3) 6-Phospho-D-gluconate <=> D-Ribulose 5-phosphate. 6-Phospho-D-gluconate + NADP+ <=> D-Ribulose 5-phosphate + CO2 + NADPH + H+ (R01528, EC 1.1.1.44). Catalysed by 6-phosphogluconate dehydrogenase: PGD (144231391). Alternatively: 6-Phospho-D-gluconate + NAD+ <=> D-Ribulose 5-phosphate + CO2 + NADH + H+ (R10221, EC 1.1.1.343). Catalysed by 6-phosphogluconate dehydrogenase: PGD.

Reaction sequence 2 (genes listed for only part of it):
(1) D-Fructose 6-phosphate + D-Glyceraldehyde 3-phosphate <=> D-Erythrose 4-phosphate + D-Xylulose 5-phosphate (R01067, EC 2.2.1.1). Catalysed by transketolase: TKT (144219496), TKTL2 (144222260), TKTL1 (144236015).
(2) D-Erythrose 4-phosphate + D-Fructose 6-phosphate <=> Sedoheptulose 7-phosphate + D-Glyceraldehyde 3-phosphate. Sedoheptulose 7-phosphate + D-Glyceraldehyde 3-phosphate <=> D-Erythrose 4-phosphate + D-Fructose 6-phosphate (R08575, EC 2.2.1.2). Catalysed by transaldolase: TALDO1 (144239358).
(3) Sedoheptulose 7-phosphate + D-Glyceraldehyde 3-phosphate <=> D-Ribose 5-phosphate + D-Xylulose 5-phosphate (R01641, EC 2.2.1.1). Catalysed by transketolase: TKT, TKTL2, TKTL1.
(4) D-Xylulose 5-phosphate <=> D-Ribulose 5-phosphate. Reaction R01529.
(5) D-Ribulose 5-phosphate <=> D-Ribose 5-phosphate. D-Ribose 5-phosphate <=> D-Ribulose 5-phosphate (R01056, EC 5.3.1.6). Catalysed by ribose 5-phosphate isomerase A: RPIA (144233678).

Reaction sequence 3 (genes listed for only part of it):
(1) beta-D-Glucose 6-phosphate <=> D-Glucono-1,5-lactone 6-phosphate. Reaction R02736 (G6PD), as in step 1 of reaction sequence 1. Alternatively: Reaction R10907 (G6PD), as in step 1 of reaction sequence 1.
(2) D-Glucono-1,5-lactone 6-phosphate <=> 6-Phospho-D-gluconate. Reaction R02035 (PGLS), as in step 2 of reaction sequence 1.
(3) 6-Phospho-D-gluconate <=> D-Ribulose 5-phosphate. Reaction R01528 (PGD), as in step 3 of reaction sequence 1. Alternatively: Reaction R10221 (PGD), as in step 3 of reaction sequence 1.
(4) D-Ribulose 5-phosphate <=> D-Xylulose 5-phosphate. Reaction R01529.
(5) From the product of step 3: D-Ribulose 5-phosphate <=> D-Ribose 5-phosphate. Reaction R01056 (RPIA), as in step 5 of reaction sequence 2.
(6) D-Ribose 5-phosphate + D-Xylulose 5-phosphate <=> Sedoheptulose 7-phosphate + D-Glyceraldehyde 3-phosphate. Reaction R01641 (TKT, TKTL2, TKTL1), as in step 3 of reaction sequence 2.
(7) Sedoheptulose 7-phosphate + D-Glyceraldehyde 3-phosphate <=> D-Erythrose 4-phosphate + D-Fructose 6-phosphate. Reaction R08575 (TALDO1), as in step 2 of reaction sequence 2.
(8) D-Erythrose 4-phosphate + D-Xylulose 5-phosphate <=> D-Fructose 6-phosphate + D-Glyceraldehyde 3-phosphate. Reaction R01067 (TKT, TKTL2, TKTL1), as in step 1 of reaction sequence 2.
(9) D-Fructose 6-phosphate <=> alpha-D-Glucose 6-phosphate. alpha-D-Glucose 6-phosphate <=> D-Fructose 6-phosphate (R13199, EC 5.3.1.9). Catalysed by glucose-6-phosphate isomerase: GPI (144223867).
(10) alpha-D-Glucose 6-phosphate <=> beta-D-Glucose 6-phosphate (R02739, EC 5.3.1.9). Catalysed by glucose-6-phosphate isomerase: GPI.

Reaction sequence 4 (genes listed for only part of it):
(1) CO2 + D-Ribulose 1,5-bisphosphate <=> 3-Phospho-D-glycerate. Reaction R00024.
(2) 3-Phospho-D-glycerate <=> 3-Phospho-D-glyceroyl phosphate. ATP + 3-Phospho-D-glycerate <=> ADP + 3-Phospho-D-glyceroyl phosphate (R01512, EC 2.7.2.3). Catalysed by phosphoglycerate kinase: PGK2 (144222366), 144243564.
(3) 3-Phospho-D-glyceroyl phosphate <=> D-Glyceraldehyde 3-phosphate. D-Glyceraldehyde 3-phosphate + Orthophosphate + NAD+ <=> 3-Phospho-D-glyceroyl phosphate + NADH + H+ (R01061, EC 1.2.1.12). Catalysed by glyceraldehyde 3-phosphate dehydrogenase (phosphorylating): GAPDH (144227497).
(4) D-Glyceraldehyde 3-phosphate <=> Glycerone phosphate (R01015, EC 5.3.1.1). Catalysed by triosephosphate isomerase (TIM): TPI1 (144227476).
(5) D-Glyceraldehyde 3-phosphate + Glycerone phosphate <=> D-Fructose 1,6-bisphosphate. D-Fructose 1,6-bisphosphate <=> Glycerone phosphate + D-Glyceraldehyde 3-phosphate (R01068, EC 4.1.2.13). Catalysed by fructose-bisphosphate aldolase, class I: ALDOC (144219758), ALDOB (144221750), ALDOA (144228556).
(6) D-Fructose 1,6-bisphosphate <=> D-Fructose 6-phosphate. D-Fructose 1,6-bisphosphate + H2O <=> D-Fructose 6-phosphate + Orthophosphate (R00762, EC 3.1.3.11). Catalysed by fructose-1,6-bisphosphatase I: FBP1 (144219484), FBP2 (144219488).
(7) D-Fructose 6-phosphate + D-Glyceraldehyde 3-phosphate <=> D-Erythrose 4-phosphate + D-Xylulose 5-phosphate. Reaction R01067 (TKT, TKTL2, TKTL1), as in step 1 of reaction sequence 2.
(8) D-Erythrose 4-phosphate + Glycerone phosphate <=> Sedoheptulose 1,7-bisphosphate. Sedoheptulose 1,7-bisphosphate <=> Glycerone phosphate + D-Erythrose 4-phosphate (R01829, EC 4.1.2.13). Catalysed by fructose-bisphosphate aldolase, class I: ALDOC, ALDOB, ALDOA.
(9) From the product of step 7: D-Erythrose 4-phosphate + D-Fructose 6-phosphate <=> Sedoheptulose 7-phosphate + D-Glyceraldehyde 3-phosphate. Reaction R08575 (TALDO1), as in step 2 of reaction sequence 2.
(10) From the product of step 8: Sedoheptulose 1,7-bisphosphate <=> Sedoheptulose 7-phosphate. Reaction R01845.
(11) Sedoheptulose 7-phosphate + D-Glyceraldehyde 3-phosphate <=> D-Ribose 5-phosphate + D-Xylulose 5-phosphate. Reaction R01641 (TKT, TKTL2, TKTL1), as in step 3 of reaction sequence 2.
(12) D-Ribose 5-phosphate <=> D-Ribulose 5-phosphate. Reaction R01056 (RPIA), as in step 5 of reaction sequence 2.
(13) From the product of step 11: D-Xylulose 5-phosphate <=> D-Ribulose 5-phosphate. Reaction R01529.
(14) D-Ribulose 5-phosphate <=> D-Ribulose 1,5-bisphosphate. Reaction R01523.

Further reactions:
Acetyl-CoA <=> Malonyl-CoA. ATP + Acetyl-CoA + HCO3- <=> ADP + Orthophosphate + Malonyl-CoA (R00742, EC 6.4.1.2). Catalysed by acetyl-CoA carboxylase / biotin carboxylase 2: ACACB (144233159); acetyl-CoA carboxylase / biotin carboxylase 1: ACACA (144216264).
3-Hydroxypropionyl-CoA <=> Propenoyl-CoA. 3-Hydroxypropionyl-CoA <=> Propenoyl-CoA + H2O (R03045, EC 4.2.1.17). Catalysed by enoyl-CoA hydratase: ECHS1 (144230636); enoyl-CoA hydratase / 3-hydroxyacyl-CoA dehydrogenase / 3,2-trans-enoyl-CoA isomerase: EHHADH (144223743); enoyl-CoA hydratase / long-chain 3-hydroxyacyl-CoA dehydrogenase: HADHA (144239953).
Propanoyl-CoA <=> (S)-Methylmalonyl-CoA. ATP + Propanoyl-CoA + HCO3- <=> ADP + Orthophosphate + (S)-Methylmalonyl-CoA (R01859, EC 6.4.1.3). Catalysed by propionyl-CoA carboxylase alpha subunit: PCCA (144223198); propionyl-CoA carboxylase beta subunit: PCCB (144221794).
(R)-Methylmalonyl-CoA <=> Succinyl-CoA (R00833, EC 5.4.99.2). Catalysed by methylmalonyl-CoA mutase: MMUT (144222338).
Succinate <=> Fumarate. Quinone + Succinate <=> Hydroquinone + Fumarate (R02164, EC 1.3.5.1). Catalysed by succinate dehydrogenase (ubiquinone) iron-sulfur subunit: SDHB (144241319); succinate dehydrogenase (ubiquinone) cytochrome b560 subunit: SDHC (144228252); succinate dehydrogenase (ubiquinone) membrane anchor subunit: 144243713, SDHD (144245144).
Fumarate <=> (S)-Malate. (S)-Malate <=> Fumarate + H2O (R01082, EC 4.2.1.2). Catalysed by fumarate hydratase, class II: FH (144229715).
Crotonoyl-CoA <=> (S)-3-Hydroxybutanoyl-CoA. (S)-3-Hydroxybutanoyl-CoA <=> Crotonoyl-CoA + H2O (R03026, EC 4.2.1.17). Catalysed by enoyl-CoA hydratase: ECHS1; enoyl-CoA hydratase / 3-hydroxyacyl-CoA dehydrogenase / 3,2-trans-enoyl-CoA isomerase: EHHADH; enoyl-CoA hydratase / long-chain 3-hydroxyacyl-CoA dehydrogenase: HADHA.
(S)-3-Hydroxybutanoyl-CoA <=> Acetoacetyl-CoA. (S)-3-Hydroxybutanoyl-CoA + NAD+ <=> Acetoacetyl-CoA + NADH + H+ (R01975, EC 1.1.1.35). Catalysed by 3-hydroxyacyl-CoA dehydrogenase: HADH (144243423); enoyl-CoA hydratase / 3-hydroxyacyl-CoA dehydrogenase / 3,2-trans-enoyl-CoA isomerase: EHHADH.
Acetoacetyl-CoA <=> Acetyl-CoA. 2 Acetyl-CoA <=> CoA + Acetoacetyl-CoA (R00238, EC 2.3.1.9). Catalysed by acetyl-CoA C-acetyltransferase: ACAT2 (144224237), ACAT1 (144242469).
Pyruvate <=> Oxaloacetate. ATP + Pyruvate + HCO3- <=> ADP + Orthophosphate + Oxaloacetate (R00344, EC 6.4.1.1). Catalysed by pyruvate carboxylase: PC (144237731).
Oxaloacetate <=> (S)-Malate. (S)-Malate + NAD+ <=> Oxaloacetate + NADH + H+ (R00342, EC 1.1.1.37). Catalysed by malate dehydrogenase: MDH1 (144233479); malate dehydrogenase: MDH2 (144242799).
2-Oxoglutarate <=> Isocitrate. Isocitrate + NADP+ <=> 2-Oxoglutarate + CO2 + NADPH + H+ (R00267, EC 1.1.1.42). Catalysed by isocitrate dehydrogenase: IDH1 (144237424), IDH2 (144240021).
Isocitrate <=> cis-Aconitate. Isocitrate <=> cis-Aconitate + H2O (R01900, EC 4.2.1.3). Catalysed by aconitate hydratase: ACO2 (144226539), ACO1 (144229772).
cis-Aconitate <=> Citrate. Citrate <=> cis-Aconitate + H2O (R01325, EC 4.2.1.3). Catalysed by aconitate hydratase: ACO2, ACO1.
Citrate <=> Acetyl-CoA. ATP + Citrate + CoA <=> ADP + Orthophosphate + Acetyl-CoA + Oxaloacetate (R00352, EC 2.3.3.8). Catalysed by ATP citrate (pro-S)-lyase: ACLY (144244116).
Oxaloacetate + Acetyl-CoA <=> Citrate. Citrate + CoA <=> Acetyl-CoA + H2O + Oxaloacetate (R00351, EC 2.3.3.1). Catalysed by citrate synthase: CS (144226183).
Isocitrate <=> Oxalosuccinate. Isocitrate + NADP+ <=> Oxalosuccinate + NADPH + H+ (R01899, EC 1.1.1.42). Catalysed by isocitrate dehydrogenase: IDH1, IDH2.
Oxalosuccinate <=> 2-Oxoglutarate. Oxalosuccinate <=> 2-Oxoglutarate + CO2 (R00268, EC 1.1.1.42). Catalysed by isocitrate dehydrogenase: IDH1, IDH2.
2-Oxoglutarate <=> L-Glutamate. L-Glutamate + NADP+ + H2O <=> 2-Oxoglutarate + Ammonia + NADPH + H+ (R00248, EC 1.4.1.3). Catalysed by glutamate dehydrogenase (NAD(P)+): GLUD1 (144216989), 144218292.
Glutaryl-CoA <=> Crotonoyl-CoA. Glutaryl-CoA + Electron-transferring flavoprotein <=> Crotonoyl-CoA + Reduced electron-transferring flavoprotein + CO2 (R02488, EC 1.3.8.6). Catalysed by glutaryl-CoA dehydrogenase: GCDH (144232808).
L-2-Aminoadipate <=> 2-Oxoadipate. L-2-Aminoadipate + 2-Oxoglutarate <=> 2-Oxoadipate + L-Glutamate (R01939, EC 2.6.1.39). Catalysed by kynurenine/2-aminoadipate aminotransferase: AADAT (144239937).
Glycine <=> L-Serine. 5,10-Methylenetetrahydrofolate + Glycine + H2O <=> Tetrahydrofolate + L-Serine (R00945, EC 2.1.2.1). Catalysed by glycine hydroxymethyltransferase: SHMT1 (144217337), SHMT2 (144226203).
L-Serine <=> Hydroxypyruvate. L-Serine + Glyoxylate <=> Hydroxypyruvate + Glycine (R00588, EC 2.6.1.45). Catalysed by alanine-glyoxylate transaminase / serine-glyoxylate transaminase / serine-pyruvate transaminase: AGXT (144226772).
Hydroxypyruvate <=> D-Glycerate. D-Glycerate + NAD+ <=> Hydroxypyruvate + NADH + H+ (R01388, EC 1.1.1.81). Catalysed by glyoxylate/hydroxypyruvate reductase: GRHPR (144225046).
D-Glycerate <=> 2-Phospho-D-glycerate. D-Glycerate + ATP <=> 2-Phospho-D-glycerate + ADP (R08572, EC 2.7.1.165). Catalysed by glycerate 2-kinase: GLYCTK (144231023).
5-Carboxy-2-pentenoyl-CoA <=> (3S)-3-Hydroxyadipyl-CoA. 5-Carboxy-2-pentenoyl-CoA + H2O <=> (3S)-3-Hydroxyadipyl-CoA (R06942, EC 4.2.1.17). Catalysed by enoyl-CoA hydratase: ECHS1; enoyl-CoA hydratase / 3-hydroxyacyl-CoA dehydrogenase / 3,2-trans-enoyl-CoA isomerase: EHHADH; enoyl-CoA hydratase / long-chain 3-hydroxyacyl-CoA dehydrogenase: HADHA.
(3S)-3-Hydroxyadipyl-CoA <=> 3-Oxoadipyl-CoA. (3S)-3-Hydroxyadipyl-CoA + NAD+ <=> 3-Oxoadipyl-CoA + NADH + H+ (R06941, EC 1.1.1.35). Catalysed by 3-hydroxyacyl-CoA dehydrogenase: HADH; enoyl-CoA hydratase / 3-hydroxyacyl-CoA dehydrogenase / 3,2-trans-enoyl-CoA isomerase: EHHADH.
Oxaloacetate <=> L-Aspartate. L-Aspartate + 2-Oxoglutarate <=> Oxaloacetate + L-Glutamate (R00355, EC 2.6.1.1). Catalysed by aspartate aminotransferase, mitochondrial: GOT2 (144220915).
Acetate <=> Acetyl-CoA. ATP + Acetate + CoA <=> AMP + Diphosphate + Acetyl-CoA (R00235, EC 6.2.1.1). Catalysed by acetyl-CoA synthetase: ACSS1 (144228325), ACSS2 (144235714).
(2R)-3-Sulfolactate <=> 3-Sulfopyruvate. (2R)-3-Sulfolactate + NAD+ <=> 3-Sulfopyruvate + NADH + H+ (R07136, EC 1.1.1.37). Catalysed by malate dehydrogenase: MDH1; malate dehydrogenase: MDH2.
3-Oxopropanoate <=> Acetyl-CoA. 3-Oxopropanoate + CoA + NAD+ <=> Acetyl-CoA + CO2 + NADH + H+ (R00705, EC 1.2.1.18, 1.2.1.27). Catalysed by malonate-semialdehyde dehydrogenase (acetylating) / methylmalonate-semialdehyde dehydrogenase: ALDH6A1 (144220506).
3-Oxopropanoate <=> Acetyl-CoA. 3-Oxopropanoate + CoA + NADP+ <=> Acetyl-CoA + CO2 + NADPH + H+ (R00706, EC 1.2.1.18). Catalysed by malonate-semialdehyde dehydrogenase (acetylating) / methylmalonate-semialdehyde dehydrogenase: ALDH6A1.
Glycerone <=> Glycerone phosphate. ATP + Glycerone <=> ADP + Glycerone phosphate (R01011, EC 2.7.1.29). Catalysed by triose/dihydroxyacetone kinase / FAD-AMP lyase (cyclizing): TKFC (144218927).
D-Fructose 6-phosphate <=> D-Fructose 1,6-bisphosphate. ATP + D-Fructose 6-phosphate <=> ADP + D-Fructose 1,6-bisphosphate (R00756, EC 2.7.1.11). Catalysed by 6-phosphofructokinase 1: PFKM (144222704), PFKL (144224448), PFKP (144227024).
Acetaldehyde <=> Acetate. Acetaldehyde + NAD+ + H2O <=> Acetate + NADH + H+ (R00710, EC 1.2.1.3). Catalysed by aldehyde dehydrogenase (NAD+): ALDH3A2 (144217071), ALDH16A1 (144217542), ALDH2 (144218089), ALDH1B1 (144224987); aldehyde dehydrogenase family 9 member A1: ALDH9A1 (144228231); aldehyde dehydrogenase family 7 member A1: ALDH7A1 (144235162).
Acetaldehyde <=> Acetate. Acetaldehyde + NADP+ + H2O <=> Acetate + NADPH + H+ (R00711, EC 1.2.1.5). Catalysed by aldehyde dehydrogenase (NAD(P)+): 144217163.
Ethylene oxide <=> Ethylene glycol. Ethylene oxide + H2O <=> Ethylene glycol (R05842, EC 3.3.2.10). Catalysed by soluble epoxide hydrolase / lipid-phosphate phosphatase: EPHX2 (144236097).
Glycolate <=> Glyoxylate. Glycolate + NADP+ <=> Glyoxylate + NADPH + H+ (R00465, EC 1.1.1.79). Catalysed by glyoxylate/hydroxypyruvate reductase: GRHPR.
Glycolate <=> Glyoxylate. Glycolate + Oxygen <=> Glyoxylate + Hydrogen peroxide (R00475, EC 1.1.3.15). Catalysed by (S)-2-hydroxy-acid oxidase: HAO1 (144219205), HAO2 (144234255).
Succinate <=> Succinyl-CoA. ITP + Succinate + CoA <=> IDP + Orthophosphate + Succinyl-CoA (R00727, EC 6.2.1.4). Catalysed by succinyl-CoA synthetase alpha subunit: SUCLG1 (144221442); succinyl-CoA synthetase beta subunit: SUCLG2 (144236949), SUCLA2 (144243667).
Fumarate + Acetoacetate <=> 4-Fumarylacetoacetate. Acetoacetate + Fumarate <=> 4-Fumarylacetoacetate + H2O (R01364, EC 3.7.1.2). Catalysed by fumarylacetoacetase: FAH (144240046).
Pyruvate <=> Phosphoenolpyruvate. ATP + Pyruvate <=> ADP + Phosphoenolpyruvate (R00200, EC 2.7.1.40). Catalysed by pyruvate kinase: PKM (144216729).
Pyruvate <=> Acetyl-CoA. Pyruvate + CoA + NAD+ <=> Acetyl-CoA + CO2 + NADH + H+ (R00209, EC 1.2.1.104). Catalysed by pyruvate dehydrogenase E1 component subunit alpha: 144219144, PDHA1 (144235767); pyruvate dehydrogenase E1 component subunit beta: PDHB (144241974); dihydrolipoyl dehydrogenase: DLD (144226795); pyruvate dehydrogenase E2 component (dihydrolipoyllysine-residue acetyltransferase): DLAT (144245137).
Succinate semialdehyde <=> Succinate. Succinate semialdehyde + NAD+ + H2O <=> Succinate + NADH + H+ (R00713, EC 1.2.1.24). Catalysed by succinate-semialdehyde dehydrogenase: ALDH5A1 (144235950).
Oxaloacetate <=> Phosphoenolpyruvate. GTP + Oxaloacetate <=> GDP + Phosphoenolpyruvate + CO2 (R00431, EC 4.1.1.32). Catalysed by phosphoenolpyruvate carboxykinase (GTP): PCK2 (144236746), PCK1 (144243243).
Oxaloacetate <=> Phosphoenolpyruvate. ITP + Oxaloacetate <=> IDP + Phosphoenolpyruvate + CO2 (R00726, EC 4.1.1.32). Catalysed by phosphoenolpyruvate carboxykinase (GTP): PCK2, PCK1.
L-Glutamate <=> 2-Oxoglutarate. L-Glutamate + NAD+ + H2O <=> 2-Oxoglutarate + Ammonia + NADH + H+ (R00243, EC 1.4.1.3). Catalysed by glutamate dehydrogenase (NAD(P)+): GLUD1, 144218292.
2-Oxoglutarate <=> Succinyl-CoA. 2-Oxoglutarate + CoA + NAD+ <=> Succinyl-CoA + CO2 + NADH + H+ (R08549, EC 1.2.1.105). Catalysed by 2-oxoglutarate dehydrogenase E1 component: OGDHL (144216971), OGDH (144233010); dihydrolipoyl dehydrogenase: DLD; 2-oxoglutarate dehydrogenase E2 component (dihydrolipoamide succinyltransferase): DLST (144220403).
L-Glutamate <=> 4-Aminobutanoate. L-Glutamate <=> 4-Aminobutanoate + CO2 (R00261, EC 4.1.1.15). Catalysed by glutamate decarboxylase: GAD1 (144220774), GAD2 (144238596), 144242587.
4-Aminobutanoate <=> Succinate semialdehyde. 4-Aminobutanoate + 2-Oxoglutarate <=> Succinate semialdehyde + L-Glutamate (R01648, EC 2.6.1.19). Catalysed by 4-aminobutyrate aminotransferase / (S)-3-amino-2-methylpropionate transaminase: ABAT (144239210).
L-Glutamate <=> L-Glutamyl-tRNA(Glu). tRNA(Glu) + L-Glutamate + ATP <=> L-Glutamyl-tRNA(Glu) + Diphosphate + AMP (R05578, EC 6.1.1.17). Catalysed by glutamyl-tRNA synthetase: EARS2 (144228602); bifunctional glutamyl/prolyl-tRNA synthetase: EPRS1 (144227791).
5-Aminolevulinate <=> Porphobilinogen. 2 5-Aminolevulinate <=> Porphobilinogen + 2 H2O (R00036, EC 4.2.1.24). Catalysed by porphobilinogen synthase: ALAD (144236261).
Porphobilinogen <=> Hydroxymethylbilane. 4 Porphobilinogen + H2O <=> Hydroxymethylbilane + 4 Ammonia (R00084, EC 2.5.1.61). Catalysed by hydroxymethylbilane synthase: HMBS (144242167).
Hydroxymethylbilane <=> Uroporphyrinogen III. Hydroxymethylbilane <=> Uroporphyrinogen III + H2O (R03165, EC 4.2.1.75). Catalysed by uroporphyrinogen-III synthase: UROS (144230656).
Isocitrate <=> 2-Oxoglutarate. Isocitrate + NAD+ <=> 2-Oxoglutarate + CO2 + NADH + H+ (R00709, EC 1.1.1.41). Catalysed by isocitrate dehydrogenase (NAD+): IDH3B (144233906), IDH3G (144236003), IDH3A (144240048).
3-Phospho-D-glycerate <=> 3-Phosphonooxypyruvate. 3-Phospho-D-glycerate + NAD+ <=> 3-Phosphonooxypyruvate + NADH + H+ (R01513, EC 1.1.1.95). Catalysed by D-3-phosphoglycerate dehydrogenase / 2-oxoglutarate reductase: PHGDH (144234282).
D-Ribose 5-phosphate <=> 5-Phospho-alpha-D-ribose 1-diphosphate. ATP + D-Ribose 5-phosphate <=> AMP + 5-Phospho-alpha-D-ribose 1-diphosphate (R01049, EC 2.7.6.1). Catalysed by ribose-phosphate pyrophosphokinase: PRPS1L1 (144226252), 144228851, PRPS2 (144229377).
L-Pipecolate <=> (S)-2,3,4,5-Tetrahydropyridine-2-carboxylate. L-Pipecolate + Oxygen <=> (S)-2,3,4,5-Tetrahydropyridine-2-carboxylate + Hydrogen peroxide (R02204, EC 1.5.3.7). Catalysed by sarcosine oxidase / L-pipecolate oxidase: PIPOX (144219687).
L-2-Aminoadipate 6-semialdehyde <=> L-2-Aminoadipate. L-2-Aminoadipate 6-semialdehyde + NAD+ + H2O <=> L-2-Aminoadipate + NADH + H+ (R03102, EC 1.2.1.31). Catalysed by aldehyde dehydrogenase family 7 member A1: ALDH7A1.
L-2-Aminoadipate 6-semialdehyde <=> L-2-Aminoadipate. L-2-Aminoadipate 6-semialdehyde + NADP+ + H2O <=> L-2-Aminoadipate + NADPH + H+ (R03103, EC 1.2.1.31). Catalysed by aldehyde dehydrogenase family 7 member A1: ALDH7A1.
L-Serine <=> 5,10-Methylenetetrahydromethanopterin. L-Serine + 5,6,7,8-Tetrahydromethanopterin <=> 5,10-Methylenetetrahydromethanopterin + Glycine + H2O (R09099, EC 2.1.2.1). Catalysed by glycine hydroxymethyltransferase: SHMT1, SHMT2.
2-Phospho-D-glycerate <=> 3-Phospho-D-glycerate (R01518, EC 5.4.2.11). Catalysed by 2,3-bisphosphoglycerate-dependent phosphoglycerate mutase: PGAM2 (144233021), PGAM1 (144244015); bisphosphoglycerate/phosphoglycerate mutase: BPGM (144237024).
alpha-D-Glucose 6-phosphate <=> beta-D-Fructose 6-phosphate (R02740, EC 5.3.1.9). Catalysed by glucose-6-phosphate isomerase: GPI.
Homogentisate <=> 4-Maleylacetoacetate. Homogentisate + Oxygen <=> 4-Maleylacetoacetate (R02519, EC 1.13.11.5). Catalysed by homogentisate 1,2-dioxygenase: HGD (144241964).
4-Maleylacetoacetate <=> 4-Fumarylacetoacetate (R03181, EC 5.2.1.2). Catalysed by maleylacetoacetate isomerase: GSTZ1 (144220442).
3-Fumarylpyruvate <=> Fumarate + Pyruvate. 3-Fumarylpyruvate + H2O <=> Fumarate + Pyruvate (R01085, EC 3.7.1.5). Catalysed by acylpyruvate hydrolase: FAHD1 (144230360).
Gentisate aldehyde <=> 2,5-Dihydroxybenzoate. 2,5-Dihydroxybenzoate + Hydrogen peroxide <=> Gentisate aldehyde + Oxygen + H2O (R02657, EC 1.2.3.1). Catalysed by aldehyde oxidase: 144217882.
S-(Hydroxymethyl)glutathione <=> S-Formylglutathione. S-(Hydroxymethyl)glutathione + NAD+ <=> S-Formylglutathione + NADH + H+ (R06983, EC 1.1.1.284). Catalysed by S-(hydroxymethyl)glutathione dehydrogenase / alcohol dehydrogenase: ADH5 (144230130).
S-Formylglutathione <=> Formate. S-Formylglutathione + H2O <=> Formate + Glutathione (R00527, EC 3.1.2.12). Catalysed by S-formylglutathione hydrolase: ESD (144243645).
5-Methyltetrahydrofolate <=> 5,10-Methylenetetrahydrofolate. 5-Methyltetrahydrofolate + NADP+ <=> 5,10-Methylenetetrahydrofolate + NADPH + H+ (R01224, EC 1.5.1.53). Catalysed by methylenetetrahydrofolate reductase (NADPH): MTHFR (144231373).
D-Gluconic acid <=> 6-Phospho-D-gluconate. ATP + D-Gluconic acid <=> ADP + 6-Phospho-D-gluconate (R01737, EC 2.7.1.12). Catalysed by gluconokinase: IDNK (144219502).
Xanthine <=> Urate. Xanthine + NAD+ + H2O <=> Urate + NADH + H+ (R02103, EC 1.17.1.4). Catalysed by xanthine dehydrogenase/oxidase: XDH (144239903).
Urate <=> 5-Hydroxyisourate. Urate + Oxygen + H2O <=> 5-Hydroxyisourate + Hydrogen peroxide (R02106, EC 1.7.3.3). Catalysed by urate oxidase: 144237422.
5-Hydroxyisourate <=> 5-Hydroxy-2-oxo-4-ureido-2,5-dihydro-1H-imidazole-5-carboxylate. 5-Hydroxyisourate + H2O <=> 5-Hydroxy-2-oxo-4-ureido-2,5-dihydro-1H-imidazole-5-carboxylate (R06601, EC 3.5.2.17). Catalysed by 5-hydroxyisourate hydrolase: 144223420.
Allantoate <=> (S)-Ureidoglycolate + Urea. Allantoate + H2O <=> (S)-Ureidoglycolate + Urea (R02422, EC 3.5.3.4). Catalysed by allantoicase: ALLC (144220714).
Ammonia <=> L-Glutamine. ATP + L-Glutamate + Ammonia <=> ADP + Orthophosphate + L-Glutamine (R00253, EC 6.3.1.2). Catalysed by glutamine synthetase: GLUL (144230882).
1,3,7-Trimethyluric acid <=> 3,6,8-Trimethylallantoin. 1,3,7-Trimethyluric acid + Oxygen + 2 H2O <=> 3,6,8-Trimethylallantoin + CO2 + Hydrogen peroxide (R07981, EC 1.7.3.3). Catalysed by urate oxidase: 144237422.
3'-Phosphoadenylyl sulfate <=> Adenylyl sulfate. 3'-Phosphoadenylyl sulfate + H2O <=> Adenylyl sulfate + Orthophosphate (R00508, EC 3.1.3.7). Catalysed by 3'(2'), 5'-bisphosphate nucleotidase: BPNT1 (144227816); Golgi-resident PAP phosphatase: BPNT2 (144221344).
Sulfite <=> Sulfate. Sulfite + Oxygen + H2O <=> Sulfate + Hydrogen peroxide (R00533, EC 1.8.3.1). Catalysed by sulfite oxidase: SUOX (144226163).
Hydrogen sulfide <=> S-Sulfanylglutathione. Hydrogen sulfide + Glutathione + Quinone <=> S-Sulfanylglutathione + Hydroquinone (R11929, EC 1.8.5.8). Catalysed by eukaryotic sulfide quinone oxidoreductase: SQOR (144231866).
S-Sulfanylglutathione <=> Sulfite. S-Sulfanylglutathione + Oxygen + H2O <=> Glutathione + Sulfite (R08678, EC 1.13.11.18). Catalysed by sulfur dioxygenase: ETHE1 (144217480).
Methanethiol <=> Hydrogen sulfide. Methanethiol + Oxygen + H2O <=> Hydrogen sulfide + Formaldehyde + Hydrogen peroxide (R01851, EC 1.8.3.4). Catalysed by methanethiol oxidase: SELENBP1 (144238687).
Thiosulfate <=> Sulfite. Thiosulfate + Cyanide ion <=> Sulfite + Thiocyanate (R01931, EC 2.8.1.1). Catalysed by thiosulfate/3-mercaptopyruvate sulfurtransferase: TST (144229945), MPST (144229947).
Carbamoyl phosphate <=> Ammonia + CO2. 2 ATP + Ammonia + CO2 + H2O <=> 2 ADP + Orthophosphate + Carbamoyl phosphate (R00149, EC 6.3.4.16). Catalysed by carbamoyl-phosphate synthase (ammonia): CPS1 (144237311).
D-Glucose 1-phosphate <=> UDP-glucose. UTP + D-Glucose 1-phosphate <=> Diphosphate + UDP-glucose (R00289, EC 2.7.7.9). Catalysed by UTP--glucose-1-phosphate uridylyltransferase: UGP2 (144233477).
UDP-glucose <=> UDP-glucuronate. UDP-glucose + H2O + 2 NAD+ <=> UDP-glucuronate + 2 NADH + 2 H+ (R00286, EC 1.1.1.22). Catalysed by UDPglucose 6-dehydrogenase: UGDH (144227315).
O-Phospho-L-serine <=> L-Serine. O-Phospho-L-serine + H2O <=> L-Serine + Orthophosphate (R00582, EC 3.1.3.3). Catalysed by phosphoserine phosphatase: PSPH (144242803).
Ethanol <=> Acetaldehyde. Ethanol + NADP+ <=> Acetaldehyde + NADPH + H+ (R00746, EC 1.1.1.2). Catalysed by alcohol dehydrogenase (NADP+): AKR1A1 (144221570).
Ethanol <=> Acetaldehyde. Ethanol + NAD+ <=> Acetaldehyde + NADH + H+ (R00754, EC 1.1.1.1). Catalysed by S-(hydroxymethyl)glutathione dehydrogenase / alcohol dehydrogenase: ADH5.
D-Fructose <=> D-Fructose 1-phosphate. ATP + D-Fructose <=> ADP + D-Fructose 1-phosphate (R00866, EC 2.7.1.3). Catalysed by ketohexokinase: KHK (144239855).
D-Fructose 1-phosphate <=> Glycerone phosphate. D-Fructose 1-phosphate <=> Glycerone phosphate + D-Glyceraldehyde (R02568, EC 4.1.2.13). Catalysed by fructose-bisphosphate aldolase, class I: ALDOC, ALDOB, ALDOA.
alpha-D-Glucose <=> beta-D-Glucose (R01602, EC 5.1.3.3). Catalysed by aldose 1-epimerase: GALM (144231706).
beta-D-Glucose <=> beta-D-Glucose 6-phosphate. ATP + beta-D-Glucose <=> ADP + beta-D-Glucose 6-phosphate (R01600, EC 2.7.1.1, 2.7.1.2). Catalysed by hexokinase: HK3 (144225957), HK2 (144233386), 144243456, HK1 (144243557); glucokinase: GCK (144232984).
alpha-D-Glucose <=> alpha-D-Glucose 6-phosphate. ATP + alpha-D-Glucose <=> ADP + alpha-D-Glucose 6-phosphate (R01786, EC 2.7.1.1, 2.7.1.2). Catalysed by hexokinase: HK3, HK2, 144243456, HK1; glucokinase: GCK.
D-Glucose 1-phosphate <=> alpha-D-Glucose 6-phosphate (R00959, EC 5.4.2.2). Catalysed by phosphoglucomutase: PGM1 (144233293); phosphoglucomutase / phosphopentomutase: PGM2 (144227329).
Butanoyl-CoA <=> Crotonoyl-CoA. Butanoyl-CoA + FAD <=> FADH2 + Crotonoyl-CoA (R01175, EC 1.3.8.1). Catalysed by butyryl-CoA dehydrogenase: ACADS (144233176).
Benzoyl phosphate <=> Benzoate. Benzoyl phosphate + H2O <=> Benzoate + Orthophosphate (R01421, EC 3.6.1.7). Catalysed by acylphosphatase: ACYP1 (144220455), ACYP2 (144238549).
Pyridoxal <=> 4-Pyridoxate. Pyridoxal + Oxygen + H2O <=> 4-Pyridoxate + Hydrogen peroxide (R01709, EC 1.2.3.1). Catalysed by aldehyde oxidase: 144217882.
Pyridoxamine <=> Pyridoxal. Pyridoxamine + H2O + Oxygen <=> Pyridoxal + Ammonia + Hydrogen peroxide (R01710, EC 1.4.3.5). Catalysed by pyridoxamine 5'-phosphate oxidase: PNPO (144242116).
Pyridoxine <=> Pyridoxal. Pyridoxine + Oxygen <=> Pyridoxal + Hydrogen peroxide (R01711, EC 1.4.3.5). Catalysed by pyridoxamine 5'-phosphate oxidase: PNPO.
L-Threonine <=> Glycine. L-Threonine <=> Glycine + Acetaldehyde (R00751, EC 4.1.2.48). Catalysed by threonine aldolase: 144225155.
6-Hydroxyhexanoic acid <=> Adipate semialdehyde. 6-Hydroxyhexanoic acid + NADP+ <=> Adipate semialdehyde + NADPH + H+ (R05231, EC 1.1.1.2). Catalysed by alcohol dehydrogenase (NADP+): AKR1A1.
3-Hydroxy-3-(4-methylpent-3-en-1-yl)glutaryl-CoA <=> 7-Methyl-3-oxo-6-octenoyl-CoA. 3-Hydroxy-3-(4-methylpent-3-en-1-yl)glutaryl-CoA <=> 7-Methyl-3-oxo-6-octenoyl-CoA + Acetate (R08090, EC 4.1.3.4). Catalysed by hydroxymethylglutaryl-CoA lyase: HMGCLL1 (144235538), HMGCL (144241124).
3-Hydroxy-5-methylhex-4-enoyl-CoA <=> 5-Methyl-3-oxo-4-hexenoyl-CoA. 3-Hydroxy-5-methylhex-4-enoyl-CoA + NAD+ <=> 5-Methyl-3-oxo-4-hexenoyl-CoA + NADH + H+ (R08094, EC 1.1.1.35). Catalysed by 3-hydroxyacyl-CoA dehydrogenase: HADH.
O-Phospho-L-serine <=> 3-Phosphonooxypyruvate. O-Phospho-L-serine + 2-Oxoglutarate <=> 3-Phosphonooxypyruvate + L-Glutamate (R04173, EC 2.6.1.52). Catalysed by phosphoserine aminotransferase: 144227667.
Protoanemonin <=> cis-Acetylacrylate. Protoanemonin + H2O <=> cis-Acetylacrylate (R05510, EC 3.1.1.45). Catalysed by carboxymethylenebutenolidase: CMBL (144219422).
cis-4-Carboxymethylenebut-2-en-4-olide <=> 2-Maleylacetate. cis-4-Carboxymethylenebut-2-en-4-olide + H2O <=> 2-Maleylacetate (R03893, EC 3.1.1.45). Catalysed by carboxymethylenebutenolidase: CMBL.
Chloroacetaldehyde <=> Chloroacetic acid. Chloroacetaldehyde + NAD+ + H2O <=> Chloroacetic acid + NADH + H+ (R05286, EC 1.2.1.3). Catalysed by aldehyde dehydrogenase (NAD+): ALDH3A2, ALDH16A1, ALDH2, ALDH1B1.
trans-3-Chloro-2-propene-1-ol <=> trans-3-Chloroallyl aldehyde. trans-3-Chloro-2-propene-1-ol + NAD+ <=> trans-3-Chloroallyl aldehyde + NADH + H+ (R05233, EC 1.1.1.1). Catalysed by S-(hydroxymethyl)glutathione dehydrogenase / alcohol dehydrogenase: ADH5.
trans-3-Chloroallyl aldehyde <=> trans-3-Chloroacrylic acid. trans-3-Chloroallyl aldehyde + H2O <=> trans-3-Chloroacrylic acid + 2 H+ (R05237, EC 1.2.1.3). Catalysed by aldehyde dehydrogenase (NAD+): ALDH3A2, ALDH16A1, ALDH2, ALDH1B1.
cis-3-Chloro-2-propene-1-ol <=> cis-3-Chloroallyl aldehyde. cis-3-Chloro-2-propene-1-ol + NAD+ <=> cis-3-Chloroallyl aldehyde + NADH + H+ (R05234, EC 1.1.1.1). Catalysed by S-(hydroxymethyl)glutathione dehydrogenase / alcohol dehydrogenase: ADH5.
cis-3-Chloroallyl aldehyde <=> cis-3-Chloroacrylic acid. cis-3-Chloroallyl aldehyde + H2O <=> cis-3-Chloroacrylic acid + 2 H+ (R05238, EC 1.2.1.3). Catalysed by aldehyde dehydrogenase (NAD+): ALDH3A2, ALDH16A1, ALDH2, ALDH1B1.
Phenylacetaldehyde <=> Phenylacetic acid. Phenylacetaldehyde + NAD+ + H2O <=> Phenylacetic acid + NADH + H+ (R02536, EC 1.2.1.5). Catalysed by aldehyde dehydrogenase (NAD(P)+): 144217163.
Phenylacetaldehyde <=> Phenylacetic acid. Phenylacetaldehyde + NADP+ + H2O <=> Phenylacetic acid + NADPH + H+ (R02537, EC 1.2.1.5). Catalysed by aldehyde dehydrogenase (NAD(P)+): 144217163.
cis-2-Chloro-4-carboxymethylenebut-2-en-1,4-olide <=> 2-Chloromaleylacetate. cis-2-Chloro-4-carboxymethylenebut-2-en-1,4-olide + H2O <=> 2-Chloromaleylacetate (R05511, EC 3.1.1.45). Catalysed by carboxymethylenebutenolidase: CMBL.
trans-4-Carboxymethylenebut-2-en-4-olide <=> 2-Maleylacetate. trans-4-Carboxymethylenebut-2-en-4-olide + H2O <=> 2-Maleylacetate (R06838, EC 3.1.1.45). Catalysed by carboxymethylenebutenolidase: CMBL.
2,5-Dichloro-carboxymethylenebut-2-en-4-olide <=> 2,5-Dichloro-4-oxohex-2-enedioate. 2,5-Dichloro-carboxymethylenebut-2-en-4-olide + H2O <=> 2,5-Dichloro-4-oxohex-2-enedioate (R06835, EC 3.1.1.45). Catalysed by carboxymethylenebutenolidase: CMBL.
1-Hydroxymethylnaphthalene <=> 1-Naphthaldehyde. 1-Hydroxymethylnaphthalene + NAD+ <=> 1-Naphthaldehyde + NADH + H+ (R06917, EC 1.1.1.1). Catalysed by S-(hydroxymethyl)glutathione dehydrogenase / alcohol dehydrogenase: ADH5.
(2-Naphthyl)methanol <=> 2-Naphthaldehyde. (2-Naphthyl)methanol + NAD+ <=> 2-Naphthaldehyde + NADH + H+ (R06927, EC 1.1.1.1). Catalysed by S-(hydroxymethyl)glutathione dehydrogenase / alcohol dehydrogenase: ADH5.
2,4-Diamino-6-nitrotoluene <=> 4-Acetamido-2-amino-6-nitrotoluene. 2,4-Diamino-6-nitrotoluene + Acetyl-CoA <=> 4-Acetamido-2-amino-6-nitrotoluene + CoA (R08036, EC 2.3.1.5). Catalysed by arylamine N-acetyltransferase: 144239101.
5-Fluoromuconolactone <=> 2-Maleylacetate. 5-Fluoromuconolactone + H2O <=> 2-Maleylacetate + Hydrofluoric acid (R08120, EC 3.1.1.45). Catalysed by carboxymethylenebutenolidase: CMBL.
4-Fluoromuconolactone <=> 2-Maleylacetate. 4-Fluoromuconolactone + H2O <=> 2-Maleylacetate + Hydrofluoric acid (R08121, EC 3.1.1.45). Catalysed by carboxymethylenebutenolidase: CMBL.
2,3,5-Trichlorodienelactone <=> 2,3,5-Trichloromaleylacetate. 2,3,5-Trichlorodienelactone + H2O <=> 2,3,5-Trichloromaleylacetate (R09136, EC 3.1.1.45). Catalysed by carboxymethylenebutenolidase: CMBL.
3-Chloro-2-methyldienelactone <=> 3-Chloro-2-methylmaleylacetate. 3-Chloro-2-methyldienelactone + H2O <=> 3-Chloro-2-methylmaleylacetate (R09220, EC 3.1.1.45). Catalysed by carboxymethylenebutenolidase: CMBL.
2-Chloro-5-methyl-cis-dienelactone <=> 2-Chloro-5-methylmaleylacetate. 2-Chloro-5-methyl-cis-dienelactone + H2O <=> 2-Chloro-5-methylmaleylacetate (R09222, EC 3.1.1.45). Catalysed by carboxymethylenebutenolidase: CMBL.

Other genes on the map:
AMACR (144224727): alpha-methylacyl-CoA racemase [K01796; EC 5.1.99.4]
FUOM (144230683): L-fucose mutarotase [K02431; EC 5.1.3.29]

Name of this pathway: Microbial metabolism in diverse environments - Crocuta crocuta (spotted hyena)
KEGG pathway ccru01120
Class: Pathway map

Modules complete in this genome:
Pentose phosphate pathway, oxidative phase, glucose-6P => ribulose-5P (M00006)
Pentose phosphate pathway, non-oxidative phase, fructose-6P => ribose-5P (M00007)
